AGORA2 Lactobacillus paraplantarum DSM 10667: CoA synthesis
Organism: Lactobacillus paraplantarum DSM 10667
8 reactions and 8 genes.
Reactions are grouped by the subsystem they have in other AGORA2 strains.

1. acyl-carrier protein synthase, EC 2.7.8.7
   apoprotein + CoA → acyl carrier protein + H+ + adenosine 3,5-bismonophosphate(4-)  (cytoplasm)
   Genes: FD48_RS12530
   MetaNetX MNXR81542

2. 2 dehydropantoate 2 reductase, EC 1.1.1.169
   2-Dehydropantoate + H+ + NADPH ⇌ NADP+ + (R)-Pantoate  (cytoplasm)
   Genes: FD48_RS10135 or FD48_RS07280 or FD48_RS14830
   MetaNetX MNXR1788

3. Pantothenate Kinase, EC 2.7.1.33
   ATP + (R)-Pantothenate → D-4-Phosphopantothenate + ADP + H+  (cytoplasm)
   Genes: FD48_RS05990
   Rhea 16376; KEGG R03018; MetaNetX MNXR103050

4. Phosphopantothenate-Cysteine Ligase, EC 6.3.2.-, 6.3.2.5
   D-4-Phosphopantothenate + ATP + L-cysteine → N-((R)-4-Phosphopantothenoyl)-L-cysteine + AMP + H+ + Diphosphate  (cytoplasm)
   Genes: FD48_RS02040
   Rhea 25159; KEGG R04230; MetaNetX MNXR103120

5. Phosphopantothenoylcysteine Decarboxylase, EC 4.1.1.36
   N-((R)-4-Phosphopantothenoyl)-L-cysteine + H+ → CO2 + Pantetheine 4-phosphate  (cytoplasm)
   Genes: FD48_RS02040 and FD48_RS02040
   Rhea 16796; KEGG R03269; MetaNetX MNXR103098

6. Phosphopantetheine Adenylyltransferase (Ec 2.7.7.3)
   ATP + H+ + Pantetheine 4-phosphate → Dephospho-CoA + Diphosphate  (cytoplasm)
   Genes: FD48_RS10750
   MetaNetX MNXR4514

7. Dephospho Coenzyme A Kinase, EC 2.7.1.24
   ATP + Dephospho-CoA → ADP + CoA + H+  (cytoplasm)
   Genes: FD48_RS02480
   Rhea 18248; KEGG R00130; MetaNetX MNXR97762

8. (R)-4-Phosphopantothenate:L-Cysteine Ligase Ec:6.3.2.5
   D-4-Phosphopantothenate + CTP + L-cysteine → N-((R)-4-Phosphopantothenoyl)-L-cysteine + CMP + H+ + Diphosphate  (cytoplasm)
   Genes: FD48_RS02040
   MetaNetX MNXR4400